Transport, Outer Membrane Porin in an organism or community that the file does not name
Subsystem of EColiCore2 (ECC2) (klamt-lab/straindesign), a genome-scale metabolic model of an organism or community that the file does not name. It holds 27 reactions.
The model file names no subsystems; reactions are grouped by the subsystem or pathway that their identifiers have in BiGG, VMH, KEGG or MetaCyc, so a group may be only a fragment of its pathway.

reaction | equation | compartment | EC | gene rule | PMID
ACtex: Acetate transport via diffusion (extracellular to periplasm) | Acetate [extracellular space] ⇌ Acetate [periplasm] | several | - | - | -
CA2tex: Calcium (Ca+2) transport via diffusion (extracellular to periplasm) | Calcium [extracellular space] ⇌ Calcium [periplasm] | several | 3.6.3.8 | - | -
CLtex: Chloride (Cl-1) transport via diffusion (extracellular to periplasm) | Chloride [extracellular space] ⇌ Chloride [periplasm] | several | - | - | -
CO2tex: CO2 transport via diffusion (extracellular to periplasm) | CO2 [extracellular space] ⇌ CO2 [periplasm] | several | - | - | -
COBALT2tex: Cobalt (Co+2) transport via diffusion (extracellular to periplasm) | Co2+ [extracellular space] ⇌ Co2+ [periplasm] | several | - | - | -
CU2tex: Copper (Cu+2) transport via diffusion (extracellular to periplasm) | Cu2+ [extracellular space] ⇌ Cu2+ [periplasm] | several | - | - | -
ETOHtex: Ethanol transport via diffusion (extracellular to periplasm) | Ethanol [extracellular space] ⇌ Ethanol [periplasm] | several | - | - | -
FE2tex: Iron (II) transport via diffusion (extracellular to periplasm) | Fe2+ [extracellular space] ⇌ Fe2+ [periplasm] | several | - | - | -
FE3tex: Iron (III) transport via diffusion (extracellular to periplasm) | Fe3+ [extracellular space] ⇌ Fe3+ [periplasm] | several | - | - | -
FORtex: Formate transport via diffusion (extracellular to periplasm) | Formate [extracellular space] ⇌ Formate [periplasm] | several | - | - | -
GLCtex: Glucose transport via diffusion (extracellular to periplasm) | D-Glucose [extracellular space] ⇌ D-Glucose [periplasm] | several | - | - | -
GLYCtex: Glycerol transport via diffusion (extracellular to periplasm) | Glycerol [extracellular space] ⇌ Glycerol [periplasm] | several | - | - | -
H2Otex: H2O transport via diffusion (extracellular to periplasm) | H2O [extracellular space] ⇌ H2O [periplasm] | several | - | - | -
H2tex: Hydrogen transport via diffusion (extracellular to periplasm) | H2 [extracellular space] ⇌ H2 [periplasm] | several | - | - | -
Htex: Proton transport via diffusion (extracellular to periplasm) | H+ [extracellular space] ⇌ H+ [periplasm] | several | - | - | -
Ktex: Potassium transport via diffusion (extracellular to periplasm) | potassium [extracellular space] ⇌ potassium [periplasm] | several | - | - | -
MEOHtex: Methanol transport via diffusion (extracellular to periplasm) | Methanol [extracellular space] ⇌ Methanol [periplasm] | several | - | - | -
MG2tex: Magnesium (Mg+2) transport via diffusion (extracellular to periplasm) | magnesium [extracellular space] ⇌ magnesium [periplasm] | several | - | - | -
MNtex: Manganese (Mn+2) transport via diffusion (extracellular to periplasm) | Mn2+ [extracellular space] ⇌ Mn2+ [periplasm] | several | - | - | -
MOBDtex: Molybdate transport via diffusion (extracellular to periplasm) | Molybdate [extracellular space] ⇌ Molybdate [periplasm] | several | - | - | -
NH4tex: Ammonia transport via diffusion (extracellular to periplasm) | Ammonium [extracellular space] ⇌ Ammonium [periplasm] | several | - | - | -
NI2tex: Nickel transport via diffusion (extracellular to periplasm) | nickel [extracellular space] ⇌ nickel [periplasm] | several | - | - | -
O2tex: Oxygen transport via diffusion (extracellular to periplasm) | O2 [extracellular space] ⇌ O2 [periplasm] | several | - | - | -
PItex: Phosphate transport via diffusion (extracellular to periplasm) | Phosphate [extracellular space] ⇌ Phosphate [periplasm] | several | - | - | -
SO4tex: Sulfate transport via diffusion (extracellular to periplasm) | Sulfate [extracellular space] ⇌ Sulfate [periplasm] | several | - | - | -
SUCCtex: Succinate transport via diffusion (extracellular to periplasm) | Succinate [extracellular space] ⇌ Succinate [periplasm] | several | - | - | -
Zn2tex: Zinc (Zn+2) transport via diffusion (extracellular to periplasm) | Zinc [extracellular space] ⇌ Zinc [periplasm] | several | - | - | -